One subsystem of AGORA 1.03 Eubacterium siraeum DSM 15702, a genome-scale metabolic model of Eubacterium siraeum DSM 15702: 11 reactions and 12 genes.

reaction | equation | compartment | EC | gene rule | PMID
3-deoxy-D-arabino-heptulosonate 7-phosphate synthetase | D-Erythrose 4-phosphate + H2O + Phosphoenolpyruvate -> 2-Dehydro-3-deoxy-D-arabino-heptonate 7-phosphate + phosphate | cytosol | 2.5.1.54 | 428128.7.peg.150 or 428128.7.peg.2106 | -
3-dehydroquinate synthase | 2-Dehydro-3-deoxy-D-arabino-heptonate 7-phosphate -> 3-Dehydroquinate + phosphate | cytosol | 4.2.3.4 | 428128.7.peg.1812 | -
3-dehydroquinate dehydratase, irreversible | 3-Dehydroquinate -> 3-Dehydroshikimate + H2O | cytosol | 4.2.1.10 | 428128.7.peg.2136 | -
shikimate dehydrogenase | 3-Dehydroshikimate + H+ + NADPH <-> NADP+ + Shikimate | cytosol | 1.1.1.25, 1.1.1.282 | 428128.7.peg.1593 | -
shikimate kinase | ATP + Shikimate -> ADP + H+ + Shikimate 5-phosphate | cytosol | 2.7.1.71 | 428128.7.peg.1592 or 428128.7.peg.1954 | -
3-phosphoshikimate 1-carboxyvinyltransferase | Phosphoenolpyruvate + Shikimate 5-phosphate <-> 5-O-(1-Carboxyvinyl)-3-phosphoshikimate + phosphate | cytosol | 2.5.1.19 | 428128.7.peg.449 | -
chorismate synthase | 5-O-(1-Carboxyvinyl)-3-phosphoshikimate -> chorismate + phosphate | cytosol | 4.2.3.5 | 428128.7.peg.448 | -
chorismate mutase | chorismate -> Prephenate | cytosol | 5.4.99.5 | 428128.7.peg.707 | -
L-arogenate:2-oxoglutarate aminotransferase | L-Arogenate + Oxaloacetate <-> L-aspartate(1-) + Prephenate | cytosol | - | 428128.7.peg.355 | -
prephenate dehydratase | H+ + Prephenate -> CO2 + H2O + keto-phenylpyruvate | cytosol | 4.2.1.51, 4.2.1.91 | 428128.7.peg.707 | -
Phenylalanine Transaminase | 2-Oxoglutarate + L-phenylalanine <-> L-glutamate(1-) + keto-phenylpyruvate | cytosol | 2.6.1.1, 2.6.1.5, 2.6.1.57 | 428128.7.peg.1247 | -

Subsystem: Phenylalanine metabolism